One subsystem of model_rs_dm (Subasree514/Flux_Simulations), a genome-scale metabolic model of an organism or community that the file does not name: 42 reactions.

1. 3.1.2.14-RXN:Oleoyl-ACP hydrolase
   Oleoyl-ACPs + H2O -> ACP + oleate + H+  (plastid)

2. GLUC1PURIDYLTRANS-RXN:UTP--glucose-1-phosphate uridylyltransferase, EC 2.7.7.9
   GLC-1-P + H+ + UTP <-> PPi + UDP_GLUCOSE  (plastid)

3. RXN-1223:UDP-sulfoquinovose synthase, EC 3.13.1.1
   H+ + Sulfite + UDP_GLUCOSE -> UDP-SULFOQUINOVOSE + H2O  (plastid)

4. RXN-1224:UDP-sulfoquinovose synthase, EC 2.4.1.-
   1,2-Diacyl-sn-glycerol + UDP-SULFOQUINOVOSE -> H+ + SULFOQUINOVOSYLDIACYLGLYCEROL + UDP  (plastid)

5. Octadecadienoyl-ACP hydrolase, EC 3.1.2.14
   Octadecadienoyl-ACP + H2O -> ACP + Octadecadienoate + H+  (plastid)

6. Octadecatrienoyl-ACP hydrolase, EC 3.1.2.14
   Octadecatrienoyl-ACP + H2O -> ACP + LINOLENIC_ACID + H+  (plastid)

7. RXN1G-349:3-oxoacyl-[acyl-carrier-protein] reductase, EC 1.1.1.100
   3-oxo-arachidoyl-ACPs + NADPH + H+ -> NADP + R-3-hydroxyarachidoyl-ACPs  (plastid)

8. RXN1G-320:3-hydroxyacyl-[acyl-carrier-protein] dehydratase, EC 4.2.1.59
   R-3-hydroxyarachidoyl-ACPs -> H2O + trans-delta2-arachidoyl-ACPs  (plastid)

9. RXN1G-469:3-oxoacyl-[acyl-carrier-protein] reductase, EC 1.1.1.100
   3-oxo-behenoyl-ACPs + NADPH + H+ -> NADP + R-3-hydroxybehenoyl-ACPs  (plastid)

10. RXN1G-363:3-hydroxyacyl-[acyl-carrier-protein] dehydratase, EC 4.2.1.59
   R-3-hydroxybehenoyl-ACPs -> H2O + trans-delta2-behenoyl-ACPs  (plastid)

11. RXN-9514:3-oxoacyl-[acyl-carrier protein] reductase, EC 1.1.1.100
   Acetoacetyl_ACPs + NADPH + H+ -> Beta 3 hydroxybutyryl ACPs + NADP  (plastid)

12. 4.2.1.58-RXN:Crotonoyl-[acyl-carrier protein] hydratase
   Beta 3 hydroxybutyryl ACPs <-> Crotonyl_ACPs + H2O  (plastid)

13. RXN-9657:Enoyl-[acyl-carrier protein] reductase (NADH), EC 1.3.1.9
   Crotonyl_ACPs + NADH + H+ -> Butanoyl_ACPs + NAD  (plastid)

14. RXN-9518:3-oxoacyl-[acyl-carrier protein] reductase, EC 1.1.1.100
   3 oxo hexanoyl ACPs + NADPH + H+ -> NADP + R 3 hydroxyhexanoyl ACPs  (plastid)

15. RXN-9520:3-hydroxydecanoyl-[acyl-carrier protein] dehydratase, EC 4.2.1.59
   R 3 hydroxyhexanoyl ACPs -> Hex 2 enoyl ACPs + H2O  (plastid)

16. RXN-9658:Enoyl-[acyl-carrier protein] reductase (NADPH, B-specific), EC 1.3.1.9
   Hex 2 enoyl ACPs + NADH + H+ -> Hexanoyl_ACPs + NAD  (plastid)

17. RXN-9524:3-oxoacyl-[acyl-carrier protein] reductase, EC 1.1.1.100
   3 Oxo octanoyl ACPs + NADPH + H+ -> 3 Hydroxy octanoyl ACPs + NADP  (plastid)

18. 4.2.1.59-RXN:3-hydroxyoctanoyl-[acyl-carrier protein] dehydratase
   3 Hydroxy octanoyl ACPs -> 2 Octenoyl ACPs + H2O  (plastid)

19. RXN-9659:Enoyl-[acyl-carrier protein] reductase (NADPH, B-specific), EC 1.3.1.9
   2 Octenoyl ACPs + NADH + H+ -> NAD + Octanoyl_ACPs  (plastid)

20. RXN-9528:3-oxoacyl-[acyl-carrier protein] reductase, EC 1.1.1.100
   3 oxo decanoyl ACPs + NADPH + H+ -> Beta hydroxydecanoyl ACPs + NADP  (plastid)

21. RXN-9655:NIL, EC 4.2.1.59
   Beta hydroxydecanoyl ACPs -> Trans D2 decenoyl ACPs + H2O  (plastid)

22. RXN-9660:Enoyl-[acyl-carrier protein] reductase (NADPH, B-specific), EC 1.3.1.9
   NADH + H+ + Trans D2 decenoyl ACPs -> Decanoyl_ACPs + NAD  (plastid)

23. RXN-9532:3-oxoacyl-[acyl-carrier protein] reductase, EC 1.1.1.100
   3 oxo dodecanoyl ACPs + NADPH + H+ -> NADP + R 3 hydroxydodecanoyl ACPs  (plastid)

24. RXN-9533:3-hydroxyoctanoyl-[acyl-carrier protein] dehydratase, EC 4.2.1.59
   R 3 hydroxydodecanoyl ACPs -> Dodec 2 enoyl ACPs + H2O  (plastid)

25. RXN-9661:Enoyl-[acyl-carrier protein] reductase (NADPH, B-specific), EC 1.3.1.9
   Dodec 2 enoyl ACPs + NADH + H+ -> Dodecanoyl_ACPs + NAD  (plastid)

26. RXN-9536:3-oxoacyl-[acyl-carrier protein] reductase, EC 1.1.1.100
   3 oxo myristoyl ACPs + NADPH + H+ -> NADP + R 3 hydroxymyristoyl ACPs  (plastid)

27. RXN-9537:3-hydroxyoctanoyl-[acyl-carrier protein] dehydratase, EC 4.2.1.59
   R 3 hydroxymyristoyl ACPs -> Tetradec 2 enoyl ACPs + H2O  (plastid)

28. RXN-9662:Enoyl-[acyl-carrier protein] reductase (NADPH, B-specific), EC 1.3.1.9
   NADH + H+ + Tetradec 2 enoyl ACPs -> Myristoyl_ACPs + NAD  (plastid)

29. RXN-9540:3-oxoacyl-[acyl-carrier protein] reductase, EC 1.1.1.100
   3 oxo palmitoyl ACPs + NADPH + H+ -> NADP + R 3 Hydroxypalmitoyl ACPs  (plastid)

30. 4.2.1.61-RXN:a 3-hydroxypalmitoyl-[acyl-carrier protein] dehydratase
   R 3 Hydroxypalmitoyl ACPs -> 2 Hexadecenoyl ACPs + H2O  (plastid)

31. RXN-9663:Enoyl-[acyl-carrier protein] reductase (NADPH, B-specific), EC 1.3.1.9
   2 Hexadecenoyl ACPs + NADH + H+ -> NAD + Palmitoyl_ACPs  (plastid)

32. RXN-9549:NIL, EC 3.1.2.14
   Palmitoyl_ACPs + H2O -> ACP + Palmitate + H+  (plastid)

33. RXN-9632:3-ketoacyl-[acp] synthase, EC 2.3.1.41
   MALONYL-COA + H+ + Palmitoyl_ACPs -> 3-oxo-stearoyl-ACPs + CARBON-DIOXIDE + CO-A  (plastid)

34. RXN-9633:3-oxoacyl-[acyl-carrier-protein] reductase, EC 1.1.1.100
   3-oxo-stearoyl-ACPs + NADPH + H+ -> NADP + R-3-hydroxystearoyl-ACPs  (plastid)

35. RXN-9634:3-hydroxyacyl-[acyl-carrier-protein] dehydratase, EC 4.2.1.59
   R-3-hydroxystearoyl-ACPs -> Octadec-2-enoyl-ACPs + H2O  (plastid)

36. RXN-9548:stearoyl ACP hydrolase, EC 3.1.2.14
   Stearoyl-ACPs + H2O -> ACP + H+ + STEARIC-ACID  (plastid)

37. arachidate biosynthesis, EC 3.1.2.14
   Arachidoyl-ACPs + H2O -> ACP + ARACHIDIC_ACID + H+  (plastid)

38. docosanoate biosynthesis, EC 3.1.2.14
   Behenoyl-ACPs + H2O -> ACP + DOCOSANOATE + H+  (plastid)

39. gadoleic acid biosynthesis, EC 3.1.2.14
   Eicosenoyl-ACP + H2O -> ACP + (9Z)-icos-9-enoate + H+  (plastid)

40. hexadecadienoate biosynthesis, EC 3.1.2.14
   H2O + hexadecadienoate ACP -> ACP + (9Z,12E)-hexadeca-9,12-dienoate + H+  (plastid)

41. hexadecatrienoate biosynthesis, EC 3.1.2.14
   H2O + hexadecatrienoate ACP -> ACP + (7Z,10Z,13Z)-hexadeca-7,10,13-trienoate + H+  (plastid)

42. hexadecenoate_biosynthesis_p, EC 3.1.2.14
   Palmitoleoyl-ACP + H2O -> ACP + palmitoleate + H+  (plastid)

Subsystem: Fatty Acid Biosynthesis